VALINE, LEUCINE, AND ISOLEUCINE METABOLISM in an organism or community that the file does not name
Subsystem of AUG15_reduced_model_CF_ZeLa_P2_Bio145 (LewisLabUCSD/iCHO3K), a genome-scale metabolic model of an organism or community that the file does not name. It holds 31 reactions and 39 genes.

1. Dihydrolipoyllysine-residue (2-methylpropanoyl)transferase, Isovaleryl-CoA forming (DHRT_ibcoa), EC 2.3.1.168
   CoA + s-(2-methylpropanoyl)-dihydrolipoamide → dihydrolipoamide c8h17nos2 + isobutyryl-coa  (mitochondrion)
   Genes: LOC100759869

2. acyl-CoA dehydrogenase (isobutyryl-CoA), mitochondrial (ACOAD9m), EC 1.3.8, 1.3.99.3
   FAD + isobutyryl-coa → FADH2 + 2-methylprop-2-enoyl-coa  (mitochondrion)
   Genes: Acadsb

3. 3-hydroxyacyl-CoA dehydratase (3-hydroxyisobutyryl-CoA) (mitochondria) (ECOAH12m), EC 4.2.1.17
   h2o + 2-methylprop-2-enoyl-coa ⇌ (s)-3-hydroxyisobutyryl-coa  (mitochondrion)
   Genes: Echs1 or (Hadha and Hadhb) or Ehhadh

4. 3-hydroxyisobutyryl-CoA hydrolase, mitochondrial (3HBCOAHLm), EC 3.1.2.4
   h2o + (s)-3-hydroxyisobutyryl-coa → CoA + H+ + 3-hydroxy-2-methylpropanoate  (mitochondrion)
   Genes: Hibch

5. 3-hydroxyisobutyrate dehydrogenase, mitochondrial (HIBDm), EC 1.1.1.31
   NAD+ + 3-hydroxy-2-methylpropanoate ⇌ H+ + NADH + 2-methyl-3-oxopropanoate  (mitochondrion)
   Genes: Hibadh

6. methylmalonate-semialdehyde dehydrogenase (MMSAD1m), EC 1.2.1.27
   CoA + NAD+ + 2-methyl-3-oxopropanoate → NADH + co2 + propanoyl-coa  (mitochondrion)
   Genes: Aldh6a1

7. acetyl-CoA C-acetyltransferase, mitochondrial (ACACT10m), EC 2.3.1.16, 2.3.1.9
   CoA + 2-methyl-3-acetoacetyl-coa ⇌ acetyl-coa + propanoyl-coa  (mitochondrion)
   Genes: Acat1

8. Propionyl-CoA carboxylase, mitochondrial (PPCOACm), EC 6.4.1.3
   atp c10h12n5o13p3 + bicarbonate + propanoyl-coa → H+ + adp c10h12n5o10p2 + phosphate + (s)-methylmalonyl-coa(5-)  (mitochondrion)
   Genes: Pccb and Pcca

9. Methylmalonyl-CoA decarboxylase, mitochondrial (MMCDm), EC 4.1.1.41, 4.1.1.9
   H+ + (s)-methylmalonyl-coa(5-) → co2 + propanoyl-coa  (mitochondrion)
   Genes: Mlycd

10. methylmalonyl-CoA epimerase/racemase (MMEm), EC 5.1.99.1
   (r)-methylmalonyl-coa(5-) ⇌ (s)-methylmalonyl-coa(5-)  (mitochondrion)
   Genes: Mcee

11. (S)-Methylmalonyl-CoA hydrolase (r0571), EC 3.1.2.17
   h2o + (s)-methylmalonyl-coa(5-) → CoA + H+ + methylmalonate  (mitochondrion)
   Genes: Acsf3 or Acsf2

12. (S)-Methylmalonate semialdehyde:NAD+ oxidoreductase, mitochondrial (r0643), EC 1.2.1.3
   h2o + NAD+ + 2-methyl-3-oxopropanoate ⇌ 2 H+ + NADH + methylmalonate  (mitochondrion)
   Genes: Aldh7a1 or Aldh2 or LOC100757658 or Aldh9a1 or Aldh1b1

13. malonate-semialdehyde dehydrogenase (acetylating), mitochondrial (MMTSADm), EC 1.2.1.18
   CoA + NAD+ + 2-methyl-3-oxopropanoate → H+ + NADH + (r)-methylmalonyl-coa(5-)  (mitochondrion)
   Genes: Aldh6a1

14. methylmalonyl-CoA mutase (MMMm), EC 5.4.99.2
   (r)-methylmalonyl-coa(5-) ⇌ succinyl-coa  (mitochondrion)
   Genes: Mmut

15. 3-oxoacid CoA-transferase (OCOAT1m), EC 2.8.3.5
   succinyl-coa + acetoacetate ⇌ succinate + acetoacetyl-coa  (mitochondrion)
   Genes: Oxct1 or LOC100771204 or LOC100772647 or LOC113833845

16. (S)-3-Hydroxyisobutyryl Coenzyme A Hydro-Lyase Valine, Leucine And Isoleucine Degradation (r0669)
   h2o + 2-methylprop-2-enoyl-coa → 3-hydroxyisobutyryl coenzyme a  (mitochondrion)
   Genes: Hadha and Ehhadh and Echs1

17. 2-Methylpropanoyl Coenzyme A:Oxygen 2, 3-Oxidoreductase Valine, Leucine And Isoleucine Degradation (r0560)
   ubiquinone-10 + isobutyryl-coa → ubiquinol-10 + 2-methylprop-2-enoyl-coa  (mitochondrion)
   Genes: Acads

18. isoleucine transaminase (ILETA), EC 2.6.1.42
   2-oxoglutarate + l-isoleucine ⇌ l-glutamate(1-) + (s)-3-methyl-2-oxopentanoate  (cytosol)
   Genes: Bcat1

19. leucine transaminase (LEUTA), EC 2.6.1.42, 2.6.1.6, 2.6.1.67
   2-oxoglutarate + l-leucine ⇌ l-glutamate(1-) + 4-methyl-2-oxopentanoate  (cytosol)
   Genes: Bcat1

20. valine transaminase (VALTA), EC 2.6.1.42, 2.6.1.6
   2-oxoglutarate + l-valine ⇌ l-glutamate(1-) + 3-methyl-2-oxobutanoate  (cytosol)
   Genes: Bcat1

21. 2-oxoisovalerate dehydrogenase (acylating; 4-methyl-2-oxopentaoate), mitochondrial (OIVD1m), EC 1.2.1, 1.2.1.25
   CoA + NAD+ + 4-methyl-2-oxopentanoate → NADH + co2 + isovaleryl-coa  (mitochondrion)
   Genes: (LOC100759869 and Bckdhb and Bckdha and Dld) or (Bckdha and Bckdhb and LOC100759869 and LOC100774281)

22. acyl-CoA dehydrogenase (isovaleryl-CoA), mitochondrial (ACOAD8m), EC 1.3.8.4, 1.3.8.7, 1.3.99.10
   FAD + isovaleryl-coa → FADH2 + 3-methylbut-2-enoyl-coa  (mitochondrion)
   Genes: Ivd

23. methylcrotonoyl-CoA carboxylase, mitochondrial (MCCCrm), EC 6.4.1.4
   atp c10h12n5o13p3 + bicarbonate + 3-methylbut-2-enoyl-coa → H+ + adp c10h12n5o10p2 + phosphate + 3-methylglutaconyl-coa  (mitochondrion)
   Genes: Mccc1 and Mccc2

24. methylglutaconyl-CoA hydratase (reversible), mitochondrial (MGCHrm), EC 4.2.1.18
   h2o + 3-methylglutaconyl-coa ⇌ hydroxymethylglutaryl coa c27h39n7o20p3s  (mitochondrion)
   Genes: Auh

25. 3-Methylbutanoyl Coenzyme A: (Acceptor) 2, 3-Oxidoreductase Valine, Leucine And Isoleucine Degradation (r0655)
   ubiquinone-10 + isovaleryl-coa ⇌ ubiquinol-10 + 3-methylbut-2-enoyl-coa  (mitochondrion)
   Genes: Acadm or Ivd

26. 2-oxoisovalerate dehydrogenase (acylating; 3-methyl-2-oxobutanoate), mitochondrial (OIVD2m), EC 1.2.1.25
   CoA + NAD+ + 3-methyl-2-oxobutanoate → NADH + co2 + isobutyryl-coa  (mitochondrion)
   Genes: (LOC100759869 and Bckdhb and Bckdha and Dld) or (Bckdha and Bckdhb and LOC100759869 and LOC100774281)

27. 2-oxoisovalerate dehydrogenase (acylating; 3-methyl-2-oxopentanoate), mitochondrial (OIVD3m), EC 1.2.1, 1.2.1.25
   CoA + NAD+ + (s)-3-methyl-2-oxopentanoate → NADH + co2 + 2-methylbutanoyl-coa  (mitochondrion)
   Genes: (LOC100759869 and Bckdhb and Bckdha and Dld) or (Bckdha and Bckdhb and LOC100759869 and LOC100774281)

28. acyl-CoA dehydrogenase (2-methylbutanoyl-CoA), mitochondrial (ACOAD10m), EC 1.3.99.3
   FAD + 2-methylbutanoyl-coa → FADH2 + trans-2-methylbut-2-enoyl-coa  (mitochondrion)
   Genes: Acadsb

29. 2-Methylprop-2-enoyl-CoA (2-Methylbut-2-enoyl-CoA), mitochondrial (ECOAH9m), EC 4.2.1.17
   h2o + trans-2-methylbut-2-enoyl-coa ⇌ (s)-3-hydroxy-2-methylbutyryl-coa  (mitochondrion)
   Genes: Echs1 or (Hadha and Hadhb) or Ehhadh

30. 3-hydroxyacyl-CoA dehydrogenase (2-Methylacetoacetyl-CoA), mitochondrial (HACD9m), EC 1.1.1.178, 1.1.1.35
   NAD+ + (s)-3-hydroxy-2-methylbutyryl-coa ⇌ H+ + NADH + 2-methyl-3-acetoacetyl-coa  (mitochondrion)
   Genes: Hsd17b10 or Ehhadh or Hadh

31. (S)-2-Methylbutanoyl Coenzyme A:Acceptor 2, 3-Oxidoreductase Valine, Leucine And Isoleucine Degradation (r0603)
   ubiquinone-10 + 2-methylbutanoyl-coa ⇌ ubiquinol-10 + trans-2-methylbut-2-enoyl-coa  (mitochondrion)
   Genes: (Acadm and Acadsb) or (Acadsb and Acads)

Genes: LOC100759869, Hibch, Acat1, Acadsb, Ivd, Echs1, Hadha, Hadhb, Ehhadh, Hsd17b10, Hadh, Hibadh, Bcat1, Mccc1, Mccc2, Auh, Mlycd, Mcee, Mmut, Aldh6a1, Oxct1, LOC100771204, LOC100772647, LOC113833845, Bckdhb, Bckdha, Dld, LOC100774281, Pccb, Pcca, Acads, Acsf3, Acsf2, Acadm, Aldh7a1, Aldh2, LOC100757658, Aldh9a1, Aldh1b1